bsubtilis (hollowjellyfish0405/GEM-Analysis-gapseq-AlphaGEM-Zebrafish): dTDP-L-daunosamine biosynthesis
Organism: an organism or community that the file does not name
3 reactions and 2 genes.

1. dTTP:alpha-D-glucose-1-phosphate thymidylyltransferase, EC 2.7.7.24
   Glucose-1-phosphate + TTP <-> PPi + dTDPglucose  (cytosol)
   Genes: sp_P39629_P39629
   KEGG R02328; MetaNetX MNXR99846

2. dTDPglucose 4,6-hydro-lyase, EC 4.2.1.46
   dTDPglucose -> H2O + dTDP-4-oxo-6-deoxy-D-glucose  (cytosol)
   Genes: sp_P39630_P39630
   KEGG R06513; MetaNetX MNXR104761

3. dTDP-4-dehydro-6-deoxy-D-glucose 3,5-epimerase, EC 5.1.3.13
   dTDP-4-oxo-6-deoxy-D-glucose <-> dTDP-4-oxo-L-rhamnose  (cytosol)
   KEGG R06514; MetaNetX MNXR104759

Genes: sp_P39629_P39629, sp_P39630_P39630